AGORA2 Streptococcus agalactiae SA20 06, a genome-scale metabolic model of Streptococcus agalactiae SA20 06: subsystems with one or two reactions

1. 4-oxalocrotonate tautomerase, EC 5.3.2.6
   2-Hydroxymuconate <=> 4-Oxalocrotonate  (cytosol)
   Genes: Streptococcus_agalactiae_SA20_06.fna.RAST.CDS.986
2. 4-carboxymuconolactone decarboxylase, EC 4.1.1.44
   2-Carboxy-2,5-dihydro-5-oxofuran-2-acetate + H+ => 5-Oxo-4,5-dihydrofuran-2-acetate + CO2  (cytosol)
   Genes: Streptococcus_agalactiae_SA20_06.fna.RAST.CDS.421
Subsystem: Benzoate degradation

1. Acetyl Coenzyme A C-Acetyltransferase, EC 2.3.1.9
   2 Acetyl-CoA <=> Acetoacetyl-CoA + CoA  (cytosol)
   Genes: Streptococcus_agalactiae_SA20_06.fna.RAST.CDS.494 or Streptococcus_agalactiae_SA20_06.fna.RAST.CDS.494
Subsystem: Tryptophan metabolism

1. L-ascorbate 6-phosphate lactonase, EC 3.1.1.-
   L-ascorbate-6-phosphate + H2O => 3-keto-L-gulonate-6-phosphate + H+  (cytosol)
   Genes: Streptococcus_agalactiae_SA20_06.fna.RAST.CDS.1642
Subsystem: Ascorbate and aldarate metabolism

1. biotin-carboxyl-carrier-protein:carbon-dioxide ligase (ADP-forming)
   Holocarboxylase (biotin covalent bound to Lys residue of apoC) + ATP + Bicarbonate => ADP + Carboxybiotin-carboxyl-carrier protein + H+ + phosphate  (cytosol)
   Genes: Streptococcus_agalactiae_SA20_06.fna.RAST.CDS.769 and Streptococcus_agalactiae_SA20_06.fna.RAST.CDS.123 and unknown gene and Streptococcus_agalactiae_SA20_06.fna.RAST.CDS.121
2. Biotin synthase, EC 2.8.1.6
   S-Adenosyl-L-methionine + Dethiobiotin + Sulfur => Biotin + 5-Deoxyadenosine + H+ + L-methionine  (cytosol)
   Genes: 1231389.3.480.peg
Subsystem: Biotin metabolism

1. fumarate reductase, EC 1.3.99.1
   Fumarate + Menaquinol 8 => Menaquinone 8 + Succinate  (cytosol)
2. fumarate reductase, EC 1.3.99.1
   Fumarate + Ubiquinol-8 => Ubiquinone-8 + Succinate  (cytosol)
Subsystem: Citric acid cycle

1. Glucose-1-Phosphate Thymidylyltransferase, EC 2.7.7.24
   dTTP + D-Glucose 1-phosphate + H+ => dTDP-glucose(2-) + Diphosphate  (cytosol)
   Genes: Streptococcus_agalactiae_SA20_06.fna.RAST.CDS.1117
2. DTDPglucose 4, 6-Dehydratase, EC 4.2.1.46
   dTDP-glucose(2-) => dTDP-4-dehydro-6-deoxy-alpha-D-glucose(2-) + H2O  (cytosol)
   Genes: Streptococcus_agalactiae_SA20_06.fna.RAST.CDS.1268 or Streptococcus_agalactiae_SA20_06.fna.RAST.CDS.1115
Subsystem: Nucleotide sugar metabolism

1. glutamyl-tRNA reductase, EC 1.2.1.70
   L-Glutamyl-tRNA(Glu) + H+ + NADPH => L-Glutamate 1-semialdehyde + NADP+ + tRNA (Glu)  (cytosol)
2. Glutamyl-tRNA synthetase, EC 6.1.1.17
   ATP + L-glutamate + tRNA (Glu) => AMP + L-Glutamyl-tRNA(Glu) + Diphosphate  (cytosol)
   Genes: Streptococcus_agalactiae_SA20_06.fna.RAST.CDS.366
Subsystem: tRNA Charging

1. Glycolate dehydrogenase (NAD), EC 1.1.1.26
   glyoxylate + H+ + NADH => glycolate + NAD+  (cytosol)
   Genes: Streptococcus_agalactiae_SA20_06.fna.RAST.CDS.1649 and Streptococcus_agalactiae_SA20_06.fna.RAST.CDS.1649
2. Glycolate Dehydrogenase (NADP), EC 1.1.1.79
   glyoxylate + H+ + NADPH => glycolate + NADP+  (cytosol)
   Genes: Streptococcus_agalactiae_SA20_06.fna.RAST.CDS.1649 and Streptococcus_agalactiae_SA20_06.fna.RAST.CDS.1649
Subsystem: Glyoxylate and dicarboxylate metabolism

1. Carboxylic Acid Dissociation, EC 4.2.1.1
   CO2 + H2O <=> H+ + Bicarbonate  (cytosol)
   Genes: Streptococcus_agalactiae_SA20_06.fna.RAST.CDS.362
Subsystem: Miscellaneous

1. isochorismatase, EC 3.3.2.1
   H2O + Isochorismate => 2,3-Dihydro-2,3-dihydroxybenzoate + Pyruvate  (cytosol)
   Genes: Streptococcus_agalactiae_SA20_06.fna.RAST.CDS.1498
Subsystem: Biosynthesis of siderophore group nonribosomal peptides

1. Inorganic Diphosphatase, EC 3.6.1.1
   H2O + Diphosphate => H+ + 2 phosphate  (cytosol)
   Genes: Streptococcus_agalactiae_SA20_06.fna.RAST.CDS.1246
Subsystem: Oxidative phosphorylation

1. RE1944, EC 2.3.1.65
   ATP + Lipoate <=> lipoyl-AMP(1-) + Diphosphate  (cytosol)
   Genes: Streptococcus_agalactiae_SA20_06.fna.RAST.CDS.961 or Streptococcus_agalactiae_SA20_06.fna.RAST.CDS.827
Subsystem: Lipoate metabolism

1. Superoxide Dismutase, EC 1.15.1.1
   2 H+ + 2 superoxide => Hydrogen peroxide + O2  (cytosol)
   Genes: Streptococcus_agalactiae_SA20_06.fna.RAST.CDS.721
2. hydrogen peroxide reductase (thioredoxin), EC 1.11.1.7
   Hydrogen peroxide + Reduced thioredoxin => 2 H2O + Oxidized thioredoxin  (cytosol)
   Genes: Streptococcus_agalactiae_SA20_06.fna.RAST.CDS.1555
Subsystem: ROS detoxification

1. dTDP-4-dehydrorhamnose reductase, reversible, EC 1.1.1.133
   dTDP-4-dehydro-6-deoxy-L-mannose(2-) + H+ + NADPH <=> dTDP-L-rhamnose + NADP+  (cytosol)
   Genes: Streptococcus_agalactiae_SA20_06.fna.RAST.CDS.1276
Subsystem: Lipopolysaccharide biosynthesis

1. Peptide-methionine thioredoxin-disulfide S-oxidoreductase
   H2O + Peptide-L-methionine + Oxidized thioredoxin <=> Peptide-L-methionine (R)-S-oxide + Reduced thioredoxin  (cytosol)
   Genes: Streptococcus_agalactiae_SA20_06.fna.RAST.CDS.851
Subsystem: Others

1. Thioredoxin reductase (EC 1.8.1.9)
   H+ + NADPH + Oxidized thioredoxin <=> NADP+ + Reduced thioredoxin  (cytosol)
   Genes: Streptococcus_agalactiae_SA20_06.fna.RAST.CDS.64 or Streptococcus_agalactiae_SA20_06.fna.RAST.CDS.1196
Subsystem: Sulfur metabolism

1. Tyrosine Transaminase, EC 2.6.1.1, 2.6.1.5, 2.6.1.57, 2.6.1.9
   2-Oxoglutarate + L-tyrosine <=> 3-(4-hydroxyphenyl)pyruvate + L-glutamate  (cytosol)
   Genes: 1231389.3.21_18.peg or 1231389.3.541_21.peg
Subsystem: Tyrosine metabolism

1. ATP:(R)-Glycerate 3-Phosphotransferase Ec:2.7.1.31
   ATP + D-glycerate => 3-Phospho-D-glycerate + ADP + H+  (cytosol)
   Genes: Streptococcus_agalactiae_SA20_06.fna.RAST.CDS.728 or Streptococcus_agalactiae_SA20_06.fna.RAST.CDS.592
Subsystem: Unassigned